De Novo Triacylglycerol Biosynthesis TG(10:0/a-17:0/i-13:0) (SMP0031998, PW032897)

Organism: Homo sapiens
Category: Metabolic

Description:
A triglyceride (TG, triacylglycerol, TAG, or triacylglyceride) is an ester derived from glycerol and three fatty acids. Triglycerides are the main constituents of body fat in humans and other animals, as well as vegetable fat. They are also present in the blood to enable the bidirectional transference of adipose fat and blood glucose from the liver, and are a major component of human skin oils. (Wikipedia) De novo biosynthesis of triglycerides is also known as the phosphatidic acid pathway, and it is mainly associated with the liver and adipose tissue. All membrane-localized enzymes are coloured dark green in the image. First, dihydroxyacetone phosphate (or glycerone phosphate) from glycolysis is used by the cytosolic enzyme glycerol-3-phosphate dehydrogenase [NAD(+)] to synthesize sn-glycerol 3-phosphate. Second, the mitochondrial outer membrane enzyme glycerol-3-phosphate acyltransferase esterifies an acyl-group to the sn-1 position of sn-glycerol 3-phosphate to form 1-acyl-sn-glycerol 3-phosphate (lysophosphatidic acid or LPA). The next three steps are localized to the endoplasmic reticulum membrane. The enzyme 1-acyl-sn-glycerol-3-phosphate acyltransferase converts LPA into phosphatidic acid (1,2-diacyl-sn-glycerol 3-phosphate) by esterifying an acyl-group to the sn-2 position of the glycerol backbone. Next, magnesium-dependent phosphatidate phosphatase catalyzes the conversion of phosphatidic acid into diacylglycerol. Last, the enzyme diacylglycerol O-acyltransferase synthesizes triacylglycerol from diacylglycerol and a fatty acyl-CoA.

Reactions and transport:
1. NADH + Dihydroxyacetone phosphate + Hydrogen Ion => NAD + Glycerol 3-phosphate; catalysed by Glycerol-3-phosphate dehydrogenase [NAD(+)], cytoplasmic (GPD1)
2. Decanoyl-CoA + Glycerol 3-phosphate => Coenzyme A + LPA(10:0/0:0); catalysed by Glycerol-3-phosphate acyltransferase 1, mitochondrial (GPAM)
3. Anteisoheptadecanoyl-CoA + LPA(10:0/0:0) => Coenzyme A + PA(10:0/a-17:0); catalysed by 1-acyl-sn-glycerol-3-phosphate acyltransferase alpha (AGPAT1)
4. PA(10:0/a-17:0) + Water => DG(10:0/a-17:0/0:0) + Phosphate; catalysed by Phosphatidate phosphatase LPIN1 (LPIN1)
5. DG(10:0/a-17:0/0:0) + Isotridecanoyl-CoA => Coenzyme A + TG(10:0/a-17:0/i-13:0); catalysed by Diacylglycerol O-acyltransferase 1 (DGAT1)

Linked pathways:
Glycolysis via Dihydroxyacetone phosphate

Proteins:
Glycerol-3-phosphate acyltransferase 1, mitochondrial (GPAM, Q9HCL2); Glycerol-3-phosphate dehydrogenase [NAD(+)], cytoplasmic (GPD1, P21695); 1-acyl-sn-glycerol-3-phosphate acyltransferase alpha (AGPAT1, Q99943); Diacylglycerol O-acyltransferase 1 (DGAT1, O75907); Phosphatidate phosphatase LPIN1 (LPIN1, Q14693)

Metabolites:
Anteisoheptadecanoyl-CoA; Coenzyme A; DG(10:0/a-17:0/0:0); Decanoyl-CoA; Dihydroxyacetone phosphate; Glycerol 3-phosphate; Hydrogen Ion; Isotridecanoyl-CoA; LPA(10:0/0:0); NAD; NADH; PA(10:0/a-17:0); Phosphate; TG(10:0/a-17:0/i-13:0); Water

References:
PMID 18238778, PMID 21873652, PMID 16214399, PMID 8944226, PMID 24549054, PMID 7772607, PMID 14702039, PMID 17974005